One subsystem of sf301 (PaulineGHG/aucomana), a genome-scale metabolic model of an organism or community that the file does not name: 3 reactions and 29 genes.

1. NADH dehydrogenase I
   5 H+ [cytosol] + a ubiquinone [cytosol] + NADH [cytosol] ⇌ 4 H+ [extracellular] + NAD+ [cytosol] + an ubiquinol [cytosol]
   Genes: (SF2355) or (SF2362) or (SF2359) or (SF2354) or (SF2364) or (SF2360) or (SF2356) or (SF2352) or (SF2361) or (SF2353) or (SF2358) or (SF2357) or (SF2363) or (SF0824) or (SF1098) or (SF1113) or (SF3022)

2. cytochrome d terminal oxidase
   2 an ubiquinol + dioxygen → 2 a ubiquinone + 2 H2O  (cytosol)
   Genes: (SF0564) or (SF0563) or (SF3273)

3. succinate dehydrogenase, iron sulfur protein
   a ubiquinone + succinate → fumarate + an ubiquinol  (cytosol)
   Genes: (SF4311) or (SF4312) or (SF0573) or (SF0574) or (SF0576) or (SF0575) or (SF0109) or (SF4309) or (SF4310)

Subsystem: aerobic respiration III (alternative oxidase pathway)